Gut microbiome atlas model msp_0477: Glycolysis / Gluconeogenesis
Organism: Firmicutes bacterium CAG:83 (metagenomic species pangenome msp_0477)
16 reactions.
The model file names no subsystems; reactions are grouped by the subsystem or pathway that their identifiers have in BiGG, VMH, KEGG or MetaCyc, so a group may be only a fragment of its pathway.

1. ATP:oxaloacetate carboxy-lyase (transphosphorylating), EC 4.1.1.49
   ATP + Oxaloacetate + H+ -> ADP + CO2 + Phosphoenolpyruvate  (cytosol)

2. ATP:pyruvate O2-phosphotransferase, EC 2.7.1.40
   ADP + Phosphoenolpyruvate -> ATP + Pyruvate  (cytosol)

3. pyruvate:thiamin diphosphate acetaldehydetransferase, EC 1.2.4.1, 2.2.1.6, 4.1.1.1
   Pyruvate + TPP + H+ -> CO2 + 2-Hydroxyethyl-ThPP  (cytosol)

4. pyruvate:ferredoxin 2-oxidoreductase (CoA-acetylating), EC 1.2.7.1
   CoA + Pyruvate + 2 Oxidizedferredoxin -> CO2 + Acetyl-CoA + 2 H+ + 2 Reducedferredoxin  (cytosol)

5. acetyl-CoA:enzyme N6-(dihydrolipoyl)lysine S-acetyltransferase, EC 2.3.1.12
   Acetyl-CoA + Dihydrolipoamide <-> CoA + S-Acetyldihydrolipoamide  (cytosol)

6. 2-Phospho-D-glycerate hydro-lyase, EC 4.2.1.11
   2-Phospho-D-glycerate <-> H2O + Phosphoenolpyruvate  (cytosol)

7. Ethanol:NAD+ oxidoreductase, EC 1.1.1.1, 1.1.1.71
   NAD + Ethanol <-> NADH + H+ + Acetaldehyde  (cytosol)

8. alpha-D-Glucose 1-phosphate 1,6-phosphomutase, EC 5.4.2.2, 5.4.2.5
   Glucose-1-phosphate <-> D-glucose-6-phosphate  (cytosol)

9. alpha-D-Glucose 6-phosphate ketol-isomerase, EC 5.1.3.15, 5.3.1.9
   D-glucose-6-phosphate <-> beta-D-Glucose 6-phosphate  (cytosol)

10. beta-D-Glucose 6-phosphate ketol-isomerase, EC 5.3.1.9
   beta-D-Glucose 6-phosphate <-> D-fructose-6-phosphate  (cytosol)

11. D-Glyceraldehyde-3-phosphate ketol-isomerase, EC 5.3.1.1
   Glyceraldehyde3-phosphate <-> Glycerone-phosphate  (cytosol)

12. D-Glyceraldehyde-3-phosphate:NAD+ oxidoreductase(phosphorylating), EC 1.2.1.12, 1.2.1.13, 1.2.1.59
   NAD + Phosphate + Glyceraldehyde3-phosphate <-> NADH + 1,3-Bisphospho-D-glycerate  (cytosol)

13. ATP:3-phospho-D-glycerate 1-phosphotransferase, EC 2.7.2.3
   ADP + 1,3-Bisphospho-D-glycerate -> ATP + H+ + 3-Phosphoglycerate  (cytosol)

14. 2-Phospho-D-glycerate 2,3-phosphomutase, EC 5.4.2.1, 5.4.2.4
   2-Phospho-D-glycerate <-> 3-Phosphoglycerate  (cytosol)

15. alpha-D-Glucose 1-epimerase, EC 5.1.3.3
   D-Glucose <-> beta-D-Glucose  (cytosol)

16. ATP:D-glucose 6-phosphotransferase, EC 2.7.1.1, 2.7.1.2
   ATP + beta-D-Glucose -> ADP + beta-D-Glucose 6-phosphate  (cytosol)